Pentose phosphate pathway in Shewanella violacea (strain JCM 10179 / CIP 106290 / LMG 19151 / DSS12)
Subsystem of Path2Models BMID000000140557, a genome-scale metabolic model of Shewanella violacea (strain JCM 10179 / CIP 106290 / LMG 19151 / DSS12). It holds 25 reactions and 39 genes.
The model assigns no subsystems; reactions are grouped by the KEGG pathway of their KEGG reaction, so a group may be only a fragment of its pathway. Arrows are two-way because the pipeline did not curate directions.

1. D-fructose-1,6-bisphosphate D-glyceraldehyde-3-phosphate-lyase (glycerone-phosphate-forming), EC 4.1.2.13
   D-fructofuranose 1,6-bisphosphate(4-) ⇌ D-glyceraldehyde 3-phosphate + glycerone phosphate  (intracellular)
   Genes: SVI_0717 or MetaCyc_GCRO_743_MONOMER

2. 2-dehydro-3-deoxy-D-gluconate-6-phosphate D-glyceraldehyde-3-phosphate-lyase, EC 4.1.2.-, 4.1.2.14
   pyruvate + D-glyceraldehyde 3-phosphate ⇌ 2-dehydro-3-deoxy-6-phosphonato-D-gluconate(3-)  (intracellular)
   Genes: SVI_2314 or MetaCyc_GCRO_2400_MONOMER

3. 6-Phospho-D-gluconate hydro-lyase(2-dehydro-3-deoxy-6-phospho-D-gluconate-forming), EC 4.2.1.12
   H2O + 2-dehydro-3-deoxy-6-phosphonato-D-gluconate(3-) ⇌ 6-phosphonatooxy-D-gluconate  (intracellular)
   Genes: SVI_2315 or MetaCyc_GCRO_2401_MONOMER

4. 6-phospho-D-gluconate:NADP+ 2-oxidoreductase (decarboxylating), EC 1.1.1.-, 1.1.1.44
   CO(2) + D-ribulose 5-phosphate(2-) + NADPH ⇌ 6-phosphonatooxy-D-gluconate + NADP(+)  (intracellular)
   Genes: SVI_3128 or MetaCyc_GCRO_3233_MONOMER

5. 6-Phospho-D-glucono-1,5-lactone lactonohydrolase, EC 3.1.1.31
   H2O + 6-O-phosphono-D-glucono-1,5-lactone ⇌ H(+) + 6-phosphonatooxy-D-gluconate  (intracellular)
   Genes: SVI_2316 or MetaCyc_GCRO_2402_MONOMER

6. D-glucose-6-phosphate:NADP+ 1-oxidoreductase, EC 1.1.1.49
   H(+) + 6-O-phosphono-D-glucono-1,5-lactone + NADPH ⇌ NADP(+) + beta-D-glucose 6-phosphate(2-)  (intracellular)
   Genes: SVI_2317 or MetaCyc_GCRO_2403_MONOMER

7. alpha-D-Glucose 6-phosphate ketol-isomerase, EC 5.1.3.15, 5.3.1.9
   alpha-D-glucose 6-phosphate(2-) ⇌ beta-D-glucose 6-phosphate(2-)  (intracellular)
   Genes: SVI_0985 or SVI_2640

8. D-glyceraldehyde 3-phosphate:NADP+ oxidoreductase, EC 1.2.1.9
   H2O + NADP(+) + D-glyceraldehyde 3-phosphate ⇌ 2 H(+) + 3-phospho-D-glycerate + NADPH  (intracellular)
   Genes: MetaCyc_GCRO_329_MONOMER or MetaCyc_GCRO_2224_MONOMER or MetaCyc_GCRO_2226_MONOMER

9. 2-deoxy-D-ribose-5-phosphate acetaldehyde-lyase (D-glyceraldehyde-3-phosphate-forming), EC 4.1.2.4
   D-glyceraldehyde 3-phosphate + acetaldehyde ⇌ 2-deoxy-D-ribofuranose 5-phosphate(2-)  (intracellular)
   Genes: SVI_3278 or MetaCyc_GCRO_3399_MONOMER

10. R02750, EC 2.7.1.15
   H(+) + 2-deoxy-D-ribofuranose 5-phosphate(2-) + ADP ⇌ ATP + Deoxyribose  (intracellular)
   Genes: SVI_0635

11. 2-deoxy-D-ribose 1-phosphate 1,5-phosphomutase, EC 5.4.2.7
   2-deoxy-alpha-D-ribose 1-phosphate(2-) ⇌ 2-deoxy-D-ribofuranose 5-phosphate(2-)  (intracellular)
   Genes: SVI_3276 or MetaCyc_GCRO_3397_MONOMER

12. Sedoheptulose-7-phosphate:D-glyceraldehyde-3-phosphate glycolaldehyde transferase, EC 2.2.1.1
   sedoheptulose 7-phosphate(2-) + D-glyceraldehyde 3-phosphate ⇌ D-xylulose 5-phosphate(2-) + D-ribose 5-phosphate  (intracellular)
   Genes: SVI_0714 or MetaCyc_GCRO_740_MONOMER

13. ATP:D-ribose-5-phosphate diphosphotransferase, EC 2.7.6.1
   H(+) + AMP + 5-phosphoribosyl diphosphate ⇌ ATP + D-ribose 5-phosphate  (intracellular)
   Genes: SVI_3386 or MetaCyc_GCRO_3509_MONOMER

14. D-Ribose 1,5-phosphomutase, EC 5.4.2.2, 5.4.2.7
   alpha-D-ribose 1-phosphate(2-) ⇌ D-ribose 5-phosphate  (intracellular)
   Genes: SVI_3276 or SVI_2038 or MetaCyc_GCRO_3397_MONOMER

15. ATP:D-ribose 5-phosphotransferase, EC 2.7.1.15
   H(+) + ADP + D-ribose 5-phosphate ⇌ ATP + beta-D-ribose  (intracellular)
   Genes: SVI_0635

16. D-ribose-5-phosphate aldose-ketose-isomerase, EC 5.3.1.20, 5.3.1.6
   D-ribulose 5-phosphate(2-) ⇌ D-ribose 5-phosphate  (intracellular)
   Genes: SVI_0745 or MetaCyc_GCRO_771_MONOMER

17. D-Ribulose-5-phosphate 3-epimerase, EC 5.1.3.1
   D-xylulose 5-phosphate(2-) ⇌ D-ribulose 5-phosphate(2-)  (intracellular)
   Genes: SVI_4001 or MetaCyc_GCRO_4144_MONOMER

18. D-Fructose 6-phosphate:D-glyceraldehyde-3-phosphate glycolaldehyde transferase, EC 2.2.1.1
   D-xylulose 5-phosphate(2-) + D-erythrose 4-phosphate(2-) ⇌ D-glyceraldehyde 3-phosphate + beta-D-fructofuranose 6-phosphate(2-)  (intracellular)
   Genes: SVI_0714 or MetaCyc_GCRO_740_MONOMER

19. sedoheptulose-7-phosphate:D-glyceraldehyde-3-phosphate glyceronetransferase, EC 2.2.1.2
   D-erythrose 4-phosphate(2-) + beta-D-fructofuranose 6-phosphate(2-) ⇌ sedoheptulose 7-phosphate(2-) + D-glyceraldehyde 3-phosphate  (intracellular)
   Genes: SVI_0986 or MetaCyc_GCRO_1013_MONOMER

20. D-Xylulose 5-phosphate D-glyceraldehyde-3-phosphate-lyase (adding phosphate; acetyl-phosphate-forming), EC 4.1.2.22, 4.1.2.9
   H2O + acetyl phosphate(2-) + D-glyceraldehyde 3-phosphate ⇌ D-xylulose 5-phosphate(2-) + phosphate  (intracellular)
   Genes: SVI_0989 or MetaCyc_GCRO_1016_MONOMER

21. D-Fructose-1,6-bisphosphate 1-phosphohydrolase, EC 3.1.3.11
   H2O + D-fructofuranose 1,6-bisphosphate(4-) ⇌ beta-D-fructofuranose 6-phosphate(2-) + phosphate  (intracellular)
   Genes: SVI_3600 or MetaCyc_GCRO_3737_MONOMER

22. alpha-D-Glucose 6-phosphate ketol-isomerase, EC 5.3.1.9
   beta-D-fructofuranose 6-phosphate(2-) ⇌ alpha-D-glucose 6-phosphate(2-)  (intracellular)
   Genes: SVI_0985 or MetaCyc_GCRO_1012_MONOMER

23. ATP:D-fructose-6-phosphate 1-phosphotransferase, EC 2.7.1.11
   H(+) + D-fructofuranose 1,6-bisphosphate(4-) + ADP ⇌ ATP + beta-D-fructofuranose 6-phosphate(2-)  (intracellular)
   Genes: SVI_3600

24. ADP:D-fructose-6-phosphate 1-phosphotransferase, EC 2.7.1.146
   H(+) + AMP + D-fructofuranose 1,6-bisphosphate(4-) ⇌ ADP + beta-D-fructofuranose 6-phosphate(2-)  (intracellular)
   Genes: SVI_3600

25. ATP:(R)-glycerate 2-phosphotransferase, EC 2.7.1.165, 2.7.1.31
   H(+) + 2-phospho-D-glycerate + ADP ⇌ D-glycerate + ATP  (intracellular)
   Genes: MetaCyc_GCRO_3125_MONOMER

Genes: SVI_0717, MetaCyc_GCRO_743_MONOMER, SVI_3600, MetaCyc_GCRO_3737_MONOMER, SVI_0985, MetaCyc_GCRO_1012_MONOMER, SVI_2640, SVI_2314, MetaCyc_GCRO_2400_MONOMER, SVI_0635, SVI_3276, MetaCyc_GCRO_3397_MONOMER, SVI_3278, MetaCyc_GCRO_3399_MONOMER, SVI_3386, MetaCyc_GCRO_3509_MONOMER, SVI_2038, SVI_0714, MetaCyc_GCRO_740_MONOMER, SVI_0745, MetaCyc_GCRO_771_MONOMER, SVI_4001, MetaCyc_GCRO_4144_MONOMER, SVI_3128, MetaCyc_GCRO_3233_MONOMER, SVI_2316, MetaCyc_GCRO_2402_MONOMER, SVI_2317, MetaCyc_GCRO_2403_MONOMER, SVI_2315, MetaCyc_GCRO_2401_MONOMER, SVI_0986, MetaCyc_GCRO_1013_MONOMER, SVI_0989, MetaCyc_GCRO_1016_MONOMER, MetaCyc_GCRO_329_MONOMER, MetaCyc_GCRO_2224_MONOMER, MetaCyc_GCRO_2226_MONOMER, MetaCyc_GCRO_3125_MONOMER